Arginine and proline metabolism in Streptococcus pneumoniae (strain 670-6B)
Subsystem of Path2Models BMID000000140300, a genome-scale metabolic model of Streptococcus pneumoniae (strain 670-6B). It holds 35 reactions and 32 genes.
The model assigns no subsystems; reactions are grouped by the KEGG pathway of their KEGG reaction, so a group may be only a fragment of its pathway. Arrows are two-way because the pipeline did not curate directions.

- H(+) + L-glutamine zwitterion + ADP + phosphate <-> NH4(+) + ATP + L-glutamate in the intracellular. L-Glutamate:ammonia ligase (ADP-forming) (EC 6.3.1.2), encoded by SP670_0577 or MetaCyc_GHX7_577_MONOMER.
- H2O + NADP(+) + L-glutamate <-> H(+) + NH4(+) + 2-oxoglutarate + NADPH in the intracellular. L-Glutamate:NADP+ oxidoreductase (deaminating) (EC 1.4.1.13, 1.4.1.2, 1.4.1.3, 1.4.1.4), encoded by SP670_0973 or MetaCyc_GHX7_969_MONOMER.
- H2O + NAD(+) + L-glutamate <-> H(+) + NADH(2-) + NH4(+) + 2-oxoglutarate in the intracellular. L-glutamate:NAD+ oxidoreductase (deaminating) (EC 1.4.1.2, 1.4.1.3, 1.4.1.4), encoded by SP670_0973.
- 2-oxoglutarate + N(2)-acetyl-L-ornithine zwitterion <-> 2-acetamido-5-oxopentanoate + L-glutamate in the intracellular. N2-Acetyl-L-ornithine:2-oxoglutarate aminotransferase (EC 2.6.1.11), no gene assigned.
- H(+) + N-acetyl-L-gamma-glutamyl phosphate(3-) + NADPH <-> 2-acetamido-5-oxopentanoate + NADP(+) + phosphate in the intracellular. N-acetyl-L-glutamate-5-semialdehyde:NADP+ 5-oxidoreductase (phosphrylating) (EC 1.2.1.38), no gene assigned.
- 2 H(+) + (S)-1-pyrroline-5-carboxylate + NADPH <-> L-proline + NADP(+) in the intracellular. L-Proline:NADP+ 5-oxidoreductase (EC 1.5.1.2), encoded by SP670_1387 or MetaCyc_GHX7_1381_MONOMER.
- H(+) + H(+) + NADPH + 1-pyrroline-3-hydroxy-5-carboxylate <-> NADP(+) + trans-4-hydroxy-L-proline zwitterion in the intracellular. trans-4-Hydroxy-L-proline:NADP+ 5-oxidoreductase (EC 1.5.1.12, 1.5.1.2), encoded by SP670_1387.
- H(+) + H(+) + NADH(2-) + 1-pyrroline-3-hydroxy-5-carboxylate <-> NAD(+) + trans-4-hydroxy-L-proline zwitterion in the intracellular. trans-4-Hydroxy-L-proline:NAD+ 5-oxidoreductase (EC 1.5.1.12, 1.5.1.2), encoded by SP670_1387.
- H(+) + FADH2 + 1-pyrroline-3-hydroxy-5-carboxylate <-> trans-4-hydroxy-L-proline zwitterion + FAD in the intracellular. trans-4-Hydroxy-L-proline:(acceptor) oxidoreductase (EC 1.5.-.-, 1.5.1.12, 1.5.99.8), encoded by SP670_1387.
- H(+) + H(+) + NADH(2-) + (S)-1-pyrroline-5-carboxylate <-> L-proline + NAD(+) in the intracellular. L-Proline:NAD+ 5-oxidoreductase (EC 1.5.1.2, 1.5.99.8), encoded by SP670_1387.
- H(+) + AH2 + (S)-1-pyrroline-5-carboxylate <-> L-proline + an oxidized electron acceptor in the intracellular. L-proline:(acceptor) oxidoreductase (EC 1.5.99.8), encoded by SP670_1387.
- H(+) + L-gamma-glutamyl phosphate(2-) + NADPH <-> L-glutamic 5-semialdehyde zwitterion + NADP(+) + phosphate in the intracellular. L-glutamate-5-semialdehyde:NADP+ 5-oxidoreductase (phosphorylating) (EC 1.2.1.41), encoded by SP670_1388 or MetaCyc_GHX7_1382_MONOMER.
- H(+) + H2O + (S)-1-pyrroline-5-carboxylate <-> L-glutamic 5-semialdehyde zwitterion in the intracellular. R03314, no gene assigned.
- 4 H2O + 2 L-citrulline zwitterion + 2 nitric oxide + 3 NADP(+) <-> H(+) + 4 dioxygen + 3 NADPH + 2 L-argininium(1+) in the intracellular. L-Arginine,NADPH:oxygen oxidoreductase (nitric-oxide-forming) (EC 1.14.13.165, 1.14.13.39), encoded by SP670_2294.
- H(+) + L-argininium(1+) <-> CO(2) + agmatinium(2+) in the intracellular. L-arginine carboxy-lyase (agmatine-forming) (EC 4.1.1.19), encoded by SP670_1404 or MetaCyc_GHX7_1398_MONOMER.
- H2O + agmatinium(2+) <-> N-carbamoylputrescinium(1+) + NH4(+) in the intracellular. Agmatine iminohydrolase (EC 3.5.3.12), encoded by SP670_1398 or MetaCyc_GHX7_1392_MONOMER.
- 2 H(+) + N-carbamoylputrescinium(1+) + H2O <-> putrescine + CO(2) + NH4(+) in the intracellular. N-Carbamoylputrescine amidohydrolase (EC 3.5.1.53), encoded by SP670_1397 or MetaCyc_GHX7_1391_MONOMER.
- 2 H(+) + carbamoyl phosphate(2-) + ADP <-> CO(2) + NH4(+) + ATP in the intracellular. ATP:carbamate phosphotransferase (EC 2.7.2.2), encoded by SP670_2296 or MetaCyc_GHX7_2339_MONOMER.
- H(+) + carboxyspermidine <-> spermidine(3+) + CO(2) in the intracellular. carboxyspermidine carboxy-lyase (spermidine-forming) (EC 4.1.1.-, 4.1.1.96), encoded by SP670_1399.
- H(+) + carboxynorspermidine <-> CO(2) + bis(3-azaniumylpropyl)azanium in the intracellular. carboxynorspermidine carboxy-lyase (norspermidine-forming) (EC 4.1.1.-, 4.1.1.96), encoded by SP670_1399 or MetaCyc_GHX7_1393_MONOMER.
- 3 H(+) + carbamoyl phosphate(2-) + 2 ADP + phosphate <-> CO(2) + NH4(+) + H2O + 2 ATP in the intracellular. Carbon-dioxide:ammonia ligase (ADP-forming,carbamate-phosphorylating) (EC 6.3.4.16), encoded by SP670_2296.
- H(+) + S-adenosyl-L-methionine <-> CO(2) + S-adenosylmethioninaminium in the intracellular. S-adenosyl-L-methionine carboxy-lyase [(5-deoxy-5-adenosyl)(3-aminopropyl)methylsulfonium-forming] (EC 4.1.1.50), no gene assigned.
- H(+) + spermidine(3+) + 5'-S-methyl-5'-thioadenosine <-> putrescine + S-adenosylmethioninaminium in the intracellular. S-adenosylmethioninamine:putrescine 3-aminopropyltransferase (EC 2.5.1.16), encoded by SP670_1401 or MetaCyc_GHX7_1395_MONOMER.
- H(+) + 5'-S-methyl-5'-thioadenosine + spermine(4+) <-> spermidine(3+) + S-adenosylmethioninaminium in the intracellular. S-adenosylmethioninamine:spermidine 3-aminopropyltransferase (EC 2.5.1.16, 2.5.1.22), encoded by SP670_1401 or MetaCyc_GHX7_1395_MONOMER.
- H2O + L-argininium(1+) <-> NH4(+) + L-citrulline zwitterion in the intracellular. L-Arginine iminohydrolase (EC 3.5.3.15, 3.5.3.6), encoded by SP670_2294 or MetaCyc_GHX7_2337_MONOMER.
- H(+) + diphosphate(3-) + AMP + (N(omega)-L-arginino)succinate(1-) <-> L-citrulline zwitterion + ATP + L-aspartate(1-) in the intracellular. L-Citrulline:L-aspartate ligase (AMP-forming) (EC 6.3.4.5), encoded by SP670_0183 or MetaCyc_GHX7_189_MONOMER.
- H(+) + L-citrulline zwitterion + phosphate <-> L-ornithinium(1+) + carbamoyl phosphate(2-) in the intracellular. Carbamoyl-phosphate:L-ornithine carbamoyltransferase (EC 2.1.3.3), encoded by SP670_2295 or MetaCyc_GHX7_2338_MONOMER.
- H2O + N(2)-acetyl-L-ornithine zwitterion <-> L-ornithinium(1+) + acetate in the intracellular. N2-Acetyl-L-ornithine amidohydrolase (EC 3.5.1.14, 3.5.1.16), encoded by MetaCyc_GHX7_236_MONOMER.
- H2O + N-acetyl-L-citrullinate <-> L-citrulline zwitterion + acetate in the intracellular. N-acetyl-L-citrulline amidohydrolase (EC 3.5.1.16, 3.5.1.-), encoded by MetaCyc_GHX7_236_MONOMER.
- H2O + L-glutamine zwitterion <-> NH4(+) + L-glutamate in the intracellular. L-Glutamine amidohydrolase (EC 1.4.1.13, 1.4.7.1, 3.5.1.2, 3.5.1.38, 4.3.3.6, 6.3.5.4, 6.3.5.5), encoded by SP670_0577 or MetaCyc_GHX7_996_MONOMER or MetaCyc_GHX7_997_MONOMER.
- ATP + L-glutamate <-> L-gamma-glutamyl phosphate(2-) + ADP in the intracellular. ATP:L-glutamate 5-phosphotransferase (EC 2.7.2.11), encoded by SP670_1389 or MetaCyc_GHX7_1383_MONOMER.
- H(+) + CoA + N-acetyl-L-glutamate(2-) <-> acetyl-CoA(4-) + L-glutamate in the intracellular. acetyl-CoA:L-glutamate N-acetyltransferase (EC 2.1.4.1, 2.3.1.1), no gene assigned.
- L-argininium(1+) + fumarate(2-) <-> (N(omega)-L-arginino)succinate(1-) in the intracellular. 2-(Nomega-L-arginino)succinate arginine-lyase (fumarate-forming) (EC 4.3.2.1), no gene assigned.
- pyruvate + glyoxylate <-> D-4-hydroxy-2-oxoglutarate in the intracellular. D-4-Hydroxy-2-oxoglutarate glyoxylate-lyase (EC 4.1.1.3, 4.1.2.14, 4.1.3.16), encoded by SP670_0386.
- ATP + N-acetyl-L-glutamate(2-) <-> N-acetyl-L-gamma-glutamyl phosphate(3-) + ADP in the intracellular. ATP:N-acetyl-L-glutamate 5-phosphotransferase (EC 2.7.2.8), no gene assigned.